One subsystem of 1284663.3 (emmamglass/PATHGENN), a genome-scale metabolic model of Lactiplantibacillus plantarum ZJ316: 8 reactions and 9 genes.
The model file names no subsystems; reactions are grouped by the subsystem or pathway that their identifiers have in BiGG, VMH, KEGG or MetaCyc, so a group may be only a fragment of its pathway.
The model names genes by KEGG entries, such as lpj:JDM1_2097. These are probably homologs, not this organism's own genes.

1. 1-Deoxy-D-Xylulose-5-Phosphate Synthase, EC 2.2.1.7
   Pyruvate + H+ + Glyceraldehyde3-phosphate -> 1-deoxy-D-xylulose5-phosphate + CO2  (cytosol)
   Genes: lpj:JDM1_2097

2. Hydroxymethylpyrimidine Kinase (Phosphorylating), EC 2.7.1.49
   Toxopyrimidine + ATP <-> ADP + H+ + 4-Amino-5-phosphomethyl-2-methylpyrimidine  (cytosol)
   Genes: lpt:zj316_0321

3. Hydroxymethylpyrimidine Phosphokinase, EC 2.7.4.7
   4-Amino-5-phosphomethyl-2-methylpyrimidine + ATP <-> 4-Amino-2-methyl-5-diphosphomethylpyrimidine + ADP  (cytosol)
   Genes: lpt:zj316_0321

4. Tmp-Ppase, EC 2.5.1.3
   4-Methyl-5--2-phosphoethyl-thiazole + H+ + 4-Amino-2-methyl-5-diphosphomethylpyrimidine <-> PPi + Thiamine phosphate  (cytosol)
   Genes: lpt:zj316_0322

5. Rxnqt-4191.D, EC 3.1.3.-, 3.1.3.100, 3.1.3.2
   Thiamine phosphate + H2O -> Phosphate + H+ + Thiamin  (cytosol)
   Genes: llm:llmg_1854 or psuu:Psuf_007680 or lpt:zj316_1614 or lpt:zj316_1684

6. Thiamine Pyrophosphokinase, EC 2.7.6.2
   Thiamin + ATP <-> TPP + AMP + H+  (cytosol)
   Genes: lpl:lp_1622

7. Thiamin Diphosphate Phosphohydrolase, EC 3.6.1.15
   H2O + TPP <-> Phosphate + H+ + Thiamine phosphate  (cytosol)
   Genes: psuu:Psuf_007680 or lpt:zj316_1614 or lpt:zj316_1684

8. Hydroxyethylthiazole Kinase, EC 2.7.1.50
   4-Methyl-5--2-hydroxyethyl-thiazole + ATP <-> ADP + H+ + 4-Methyl-5--2-phosphoethyl-thiazole  (cytosol)
   Genes: lpt:zj316_0320

Genes: lpl:lp_1622, llm:llmg_1854, psuu:Psuf_007680, lpt:zj316_1614, lpt:zj316_1684, lpj:JDM1_2097, lpt:zj316_0321, lpt:zj316_0322, lpt:zj316_0320

Subsystem: Thiamine metabolism